One subsystem of AGORA2 Escherichia coli KTE139, a genome-scale metabolic model of Escherichia coli KTE139, version 2.01: 5 reactions and 6 genes.

1. 6-phospho-3-hexuloisomerase, EC 5.3.1.27
   D-arabino-6-Phospho-hex-3-ulose <-> D-Fructose 6-phosphate  (cytosol)
   Genes: WP_000339043.1 or (WP_001149592.1 or WK3_RS05000)
   MetaNetX MNXR85335

2. alpha,beta-Dihydroxyethyl-TPP:formaldehyde glycolaldehydetransferase
   alpha,beta-Dihydroxyethyl-ThDP + formaldehyde <-> glycerone + H+ + Thiamine diphosphate  (cytosol)
   Genes: WP_000006816.1

3. D-Xylulose-5-phosphate:formaldehyde glycolaldehydetransferase
   formaldehyde + D-xylulose 5-phosphate(2-) <-> glycerone + Glyceraldehyde 3-phosphate  (cytosol)
   Genes: WP_000006816.1

4. formaldehyde dehydrogenase, EC 1.1.1, 1.1.1.284
   hydroxymethylglutathione + NAD+ <-> S-formylglutathionate(1-) + H+ + NADH  (cytosol)
   Genes: WK3_RS20435 or WP_000842109.1
   MetaNetX MNXR2062

5. S-(hydroxymethyl)glutathione:NADP+ oxidoreductase, EC 1.1.1.284
   S-(hydroxymethyl)glutathione(1-) + NADP+ <-> S-formylglutathionate(1-) + H+ + NADPH  (cytosol)
   Genes: WK3_RS20435 or WP_000842109.1
   MetaNetX MNXR8605

Subsystem: Methane metabolism